BiGGr 562_55296: Lipopolysaccharide Biosynthesis / Recycling
Organism: Escherichia coli (genome 562.55296)
22 reactions and 23 genes.
The model file names no subsystems; reactions are grouped by the subsystem or pathway that their identifiers have in BiGG, VMH, KEGG or MetaCyc, so a group may be only a fragment of its pathway.

reaction | equation | compartment | EC | gene rule | PMID
TDSK: Tetraacyldisaccharide 4'kinase | ATP(4-) + 2,3,2',3'-tetrakis(3-hydroxytetradecanoyl)-alpha-D-glucosaminyl-1,6-beta-D-glucosamine 1-phosphate(2-) => ADP(3-) + hydron + lipid IVA(4-) | cytosol | 2.7.1.130 | HPMMEPBK_00022 | -
GMHEPAT: D-glycero-D-manno-hepose 1-phosphate adenyltransferase | ATP(4-) + D-glycero-beta-D-manno-heptose 1-phosphate(2-) + hydron => ADP-D-glycero-beta-D-manno-heptose(2-) + diphosphate(3-) | cytosol | 2.7.7.70 | HPMMEPBK_02310 | -
AGMHE: ADP-D-glycero-D-manno-heptose epimerase | ADP-D-glycero-beta-D-manno-heptose(2-) => ADP-L-glycero-beta-D-manno-heptose(2-) | cytosol | 5.1.3.20 | HPMMEPBK_02904 | -
HEPT1: heptosyltransferase I (LPS core synthesis) | ADP-L-glycero-beta-D-manno-heptose(2-) + (Kdo)2-lipid A(6-) (E. coli) => ADP(3-) + hydron + heptosyl-(KDO)2-lipid A(6-) | cytosol | 2.4 | HPMMEPBK_02906 | -
MOAT: 3-deoxy-D-manno-octulosonic acid transferase | CMP-3-deoxy-beta-D-manno-octulosonate(2-) + lipid IVA(4-) => cytidine 5'-monophosphate(2-) + hydron + (KDO)-lipid IVA(5-) | cytosol | 2.4.99.12 | HPMMEPBK_02918 | -
MOAT2: 3-deoxy-D-manno-octulosonic acid transferase | CMP-3-deoxy-beta-D-manno-octulosonate(2-) + (KDO)-lipid IVA(5-) => cytidine 5'-monophosphate(2-) + hydron + (KDO)2-lipid IVA(6-) | cytosol | 2.4.99.13 | HPMMEPBK_02918 | -
S7PI: sedoheptulose 7-phosphate isomerase | sedoheptulose 7-phosphate(2-) => D-glycero-D-manno-heptose 7-phosphate(2-) | cytosol | 5.3.1.28 | HPMMEPBK_03961 | -
GMHEPK: D-glycero-D-manno-heptose 7-phosphate kinase | ATP(4-) + D-glycero-D-manno-heptose 7-phosphate(2-) => ADP(3-) + D-glycero-beta-D-manno-heptose 1,7-bisphosphate(4-) + hydron | cytosol | - | HPMMEPBK_02310 | -
GMHEPPA: D-glycero-D-manno-heptose 1,7-bisphosphate phosphatase | D-glycero-beta-D-manno-heptose 1,7-bisphosphate(4-) + H2O => D-glycero-beta-D-manno-heptose 1-phosphate(2-) + phosphate | cytosol | - | HPMMEPBK_03924 | -
KDOPS: 3-deoxy -D-manno-octulosonic -acid 8-phosphate synthase | aldehydo-D-arabinose 5-phosphate(2-) + H2O + phosphonatoenolpyruvate => 3-deoxy-alpha-D-manno-2-octulosonate-8-phosphate(3-) + phosphate | cytosol | 2.5.1.55 | HPMMEPBK_00298 | -
KDOPP: 3-deoxy-manno-octulosonate-8-phosphatase | H2O + 3-deoxy-alpha-D-manno-2-octulosonate-8-phosphate(3-) => 3-deoxy-alpha-D-manno-oct-2-ulosonate + phosphate | cytosol | 3.1.3.45 | HPMMEPBK_02454 | -
KDOCT2: 3-deoxy-manno-octulosonate cytidylyltransferase | CTP(4-) + 3-deoxy-alpha-D-manno-oct-2-ulosonate => CMP-3-deoxy-beta-D-manno-octulosonate(2-) + diphosphate(3-) | cytosol | 2.7.7.38 | HPMMEPBK_00025 | -
UHGADA: UDP-3-O-acetylglucosamine deacetylase | H2O + UDP-3-O-[(3R)-3-hydroxytetradecanoyl]-N-acetylglucosamine(2-) => acetate + UDP-3-O-[(3R)-3-hydroxytetradecanoyl]-alpha-D-glucosamine(1-) | cytosol | 3.5.1.108 | HPMMEPBK_03821 | -
LIPAabcpp: lipid A transport via ABC system (periplasm) | ATP(4-) [cytosol] + H2O [cytosol] + (Kdo)2-lipid A(6-) (E. coli) [cytosol] => ADP(3-) [cytosol] + hydron [cytosol] + (Kdo)2-lipid A(6-) (E. coli) [periplasm] + phosphate [cytosol] | several | - | HPMMEPBK_00021 | -
LIPAabctex: lipid A transport via ABC system (periplasm to extracellular) | ATP(4-) [cytosol] + H2O [cytosol] + (Kdo)2-lipid A(6-) (E. coli) [periplasm] => ADP(3-) [cytosol] + hydron [cytosol] + (Kdo)2-lipid A(6-) (E. coli) [extracellular space] + phosphate [cytosol] | several | - | HPMMEPBK_03603 and HPMMEPBK_03602 and HPMMEPBK_02455 and HPMMEPBK_02457 and HPMMEPBK_02456 and HPMMEPBK_03782 and HPMMEPBK_04339 | -
ECAtpp: enterobacterial common antigen transferase (flippase, cytoplasm to periplasm) | alpha-D-FucNAc4-(1->4)-beta-D-ManNAcA-(1->4)-D-GlcNAc-undecaprenyl diphosphate(3-) [cytosol] => alpha-D-FucNAc4-(1->4)-beta-D-ManNAcA-(1->4)-D-GlcNAc-undecaprenyl diphosphate(3-) [periplasm] | several | - | HPMMEPBK_03076 | -
UDPGDC: UDP-glucuronate C-4'' decarboxylase | NAD(1-) + UDP-alpha-D-glucuronate(3-) => CO2 + NADH(2-) + UDP-beta-L-threo-pentopyranos-4-ulose(2-) | cytosol | 1.1.1.305 | HPMMEPBK_01374 | -
UDPKAAT: UDP-4''-ketopentose:UDP-4-amino-4-deoxy-L-arabinose aminotransferase | L-glutamate(1-) + UDP-beta-L-threo-pentopyranos-4-ulose(2-) <=> 2-oxoglutarate(2-) + UDP-4-amino-4-deoxy-beta-L-arabinopyranose(1-) | cytosol | 2.6.1.87 | HPMMEPBK_01372 | -
ULA4NFT: UDP-L-Ara4N formyltransferase | (6R)-10-formyltetrahydrofolate(2-) + UDP-4-amino-4-deoxy-beta-L-arabinopyranose(1-) => hydron + (6S)-5,6,7,8-tetrahydrofolate(2-) + UDP-4-deoxy-4-formamido-beta-L-arabinopyranose(2-) | cytosol | 2.1.2.13 | HPMMEPBK_01374 | -
UDCPPtppi: undecaprenyl phosphate transport (cytoplasm to periplasm) | ditrans,polycis-undecaprenyl phosphate(2-) [periplasm] => ditrans,polycis-undecaprenyl phosphate(2-) [cytosol] | several | - | - | -
K2L4Aabctex: KDO(2)-lipid IV A transport via ABC system (periplasm to extracellular) | ATP(4-) [cytosol] + H2O [cytosol] + (KDO)2-lipid IVA(6-) [periplasm] => ADP(3-) [cytosol] + hydron [cytosol] + (KDO)2-lipid IVA(6-) [extracellular space] + phosphate [cytosol] | several | - | HPMMEPBK_03603 and HPMMEPBK_03602 and HPMMEPBK_02455 and HPMMEPBK_02457 and HPMMEPBK_02456 and HPMMEPBK_03782 and HPMMEPBK_04339 | -
3HBZCT: 3-hydroxybenzoyl-CoA thioesterase | 3-hydroxybenzoyl-CoA(4-) + H2O => 3-hydroxybenzoic acid + coenzyme A(4-) | cytosol | - | HPMMEPBK_04295 | -